Path2Models BMID000000141925: Galactose metabolism
Organism: Caulobacter segnis (strain ATCC 21756 / DSM 7131 / JCM 7823 / NBRC 15250 / LMG 17158 / TK0059)
15 reactions and 21 genes.
The model assigns no subsystems; reactions are grouped by the KEGG pathway of their KEGG reaction, so a group may be only a fragment of its pathway. Arrows are two-way because the pipeline did not curate directions.

reaction | equation | compartment | EC | gene rule | PMID
alpha-D-Glucose 1-phosphate 1,6-phosphomutase | alpha-D-glucose 6-phosphate(2-) ⇌ alpha-D-glucose 1-phosphate(2-) | intracellular | 5.4.2.10, 5.4.2.2, 5.4.2.5, 5.4.2.6, 5.4.2.8 | Cseg_0080 or Cseg_2915 or MetaCyc_GHVG_81_MONOMER | -
UTP:alpha-D-glucose-1-phosphate uridylyltransferase | H(+) + diphosphate(3-) + UDP-D-glucose(2-) ⇌ H(+) + UTP (3-) + alpha-D-glucose 1-phosphate(2-) | intracellular | 2.7.7.9 | Cseg_4126 | -
UDP-glucose:alpha-D-galactose-1-phosphate uridylyltransferase | alpha-D-galactose 1-phosphate(2-) + UDP-D-glucose(2-) ⇌ alpha-D-glucose 1-phosphate(2-) + UDP-alpha-D-galactose | intracellular | 2.7.7.12 | - | -
UDP-glucose 4-epimerase | UDP-D-glucose(2-) ⇌ UDP-alpha-D-galactose | intracellular | 5.1.3.2 | Cseg_0500 or MetaCyc_GHVG_509_MONOMER | -
UDP-D-galactopyranose furanomutase | UDP-alpha-D-galactose ⇌ UDP-alpha-D-galactofuranose | intracellular | 5.4.99.9 | - | -
ATP:alpha-D-glucose 6-phosphotransferase | H(+) + alpha-D-glucose 6-phosphate(2-) + ADP ⇌ ATP + alpha-D-glucose | intracellular | 2.7.1.1, 2.7.1.2 | Cseg_1376 or Cseg_3984 | -
Lactose galactohydrolase | H2O + lactose ⇌ D-galactopyranose + alpha-D-glucose | intracellular | 3.2.1.108, 3.2.1.23 | Cseg_1825 or Cseg_3275 | -
alpha-D-Glucose 6-phosphate phosphohydrolase | H2O + alpha-D-glucose 6-phosphate(2-) ⇌ phosphate + alpha-D-glucose | intracellular | 3.1.3.9 | Cseg_1376 or Cseg_3984 | -
D-Galactose:NAD+ 1-oxidoreductase | H(+) + NADH(2-) + D-galactono-1,4-lactone ⇌ NAD(+) + D-galactopyranose | intracellular | 1.1.1.48 | Cseg_1896 or Cseg_3324 | -
D-Galactose:NADP+ 1-oxidoreductase | H(+) + D-galactono-1,4-lactone + NADPH ⇌ NADP(+) + D-galactopyranose | intracellular | 1.1.1.120, 1.1.1.48 | Cseg_1896 or Cseg_3324 | -
Galactan galactohydrolase | H2O + galactan ⇌ galactan + D-galactopyranose | intracellular | 3.2.1.23 | Cseg_1823 or Cseg_1825 or Cseg_3275 | -
2-dehydro-3-deoxy-D-galactonate-6-phosphate D-glyceraldehyde-3-phosphate-lyase (pyruvate-forming) | pyruvate + D-glyceraldehyde 3-phosphate ⇌ 6-phosphonato-2-dehydro-3-deoxy-D-galactate(3-) | intracellular | 4.1.2.21 | Cseg_3578 | -
ATP:2-dehydro-3-deoxy-galactonokinase | H(+) + ADP + 6-phosphonato-2-dehydro-3-deoxy-D-galactate(3-) ⇌ 2-dehydro-3-deoxy-D-galactonate + ATP | intracellular | 2.7.1.58 | Cseg_3577 or MetaCyc_GHVG_3630_MONOMER | -
sucrose glucohydrolase | sucrose + H2O ⇌ beta-D-fructofuranose + D-glucopyranose | intracellular | 3.2.1.10, 3.2.1.20, 3.2.1.26, 3.2.1.48 | Cseg_1824 or Cseg_2939 or Cseg_3290 | -
N-acetyl-D-galactosamine 6-phosphate amidohydrolase | H2O + N-acetyl-D-galactosamine 6-phosphate ⇌ acetate + D-galactosamine 6-phosphate | intracellular | 3.5.1.25 | MetaCyc_GHVG_3191_MONOMER or MetaCyc_GHVG_3796_MONOMER | -